# Lysine biosynthesis - Wolbachia endosymbiont of Diaphorina citri
KEGG pathway wenc00300
Organism: Wolbachia endosymbiont of Diaphorina citri (Prokaryotes > Bacteria > Alphaproteobacteria > Wolbachia)
Projected from a reference pathway through KEGG orthologs, so not all of it need apply to this organism.
Only part of this genome's gene assignments is listed here.
Class: Metabolism > Amino acid metabolism

Lysine biosynthesis, succinyl-DAP pathway, aspartate => lysine (module M00016, partly present)
(1) L-Aspartate => 4-Phospho-L-aspartate. Reaction R00480.
(2) 4-Phospho-L-aspartate => L-Aspartate 4-semialdehyde. L-Aspartate 4-semialdehyde + Orthophosphate + NADP+ <=> 4-Phospho-L-aspartate + NADPH + H+ (R02291, EC 1.2.1.11). Catalysed by aspartate-semialdehyde dehydrogenase: FK497_03560.
(3) L-Aspartate 4-semialdehyde => (2S,4S)-4-Hydroxy-2,3,4,5-tetrahydrodipicolinate. Reaction R10147.
(4) (2S,4S)-4-Hydroxy-2,3,4,5-tetrahydrodipicolinate => 2,3,4,5-Tetrahydrodipicolinate. 2,3,4,5-Tetrahydrodipicolinate + NAD+ + H2O <=> (2S,4S)-4-Hydroxy-2,3,4,5-tetrahydrodipicolinate + NADH + H+ (R04198, EC 1.17.1.8). Catalysed by 4-hydroxy-tetrahydrodipicolinate reductase: FK497_06965. Alternatively: 2,3,4,5-Tetrahydrodipicolinate + NADP+ + H2O <=> (2S,4S)-4-Hydroxy-2,3,4,5-tetrahydrodipicolinate + NADPH + H+ (R04199, EC 1.17.1.8). Catalysed by 4-hydroxy-tetrahydrodipicolinate reductase: FK497_06965.
(5) 2,3,4,5-Tetrahydrodipicolinate => N-Succinyl-2-L-amino-6-oxoheptanedioate. Succinyl-CoA + 2,3,4,5-Tetrahydrodipicolinate + H2O <=> CoA + N-Succinyl-2-L-amino-6-oxoheptanedioate (R04365, EC 2.3.1.117). Catalysed by 2,3,4,5-tetrahydropyridine-2,6-dicarboxylate N-succinyltransferase: dapD (FK497_04840).
(6) N-Succinyl-2-L-amino-6-oxoheptanedioate <=> N-Succinyl-LL-2,6-diaminoheptanedioate. Reaction R04475.
(7) N-Succinyl-LL-2,6-diaminoheptanedioate => LL-2,6-Diaminoheptanedioate. N-Succinyl-LL-2,6-diaminoheptanedioate + H2O <=> Succinate + LL-2,6-Diaminoheptanedioate (R02734, EC 3.5.1.18). Catalysed by succinyl-diaminopimelate desuccinylase: dapE (FK497_04135).
(8) LL-2,6-Diaminoheptanedioate <=> meso-2,6-Diaminoheptanedioate (R02735, EC 5.1.1.7). Catalysed by diaminopimelate epimerase: FK497_02795.
(9) meso-2,6-Diaminoheptanedioate => L-Lysine. Reaction R00451.
